One subsystem of GCF_964249425.1 (pascalaldo/bigg_models_data), a genome-scale metabolic model of an organism or community that the file does not name: 10 reactions and 7 genes.
The model file names no subsystems; reactions are grouped by the subsystem or pathway that their identifiers have in BiGG, VMH, KEGG or MetaCyc, so a group may be only a fragment of its pathway.

- Cellobiose [extracellular space] + H+ [extracellular space] => Cellobiose [cytosol] + H+ [cytosol]. CELBt2, encoded by CLOINNGCF_964249425_03180.
- Chorismate [extracellular space] + H+ [extracellular space] => Chorismate [cytosol] + H+ [cytosol]. Chorismate transport inout via proton symport, no gene assigned. MetaNetX MNXR96710.
- Beta D-Galactose [extracellular space] + H+ [extracellular space] => Beta D-Galactose [cytosol] + H+ [cytosol]. GALt2_3, encoded by CLOINNGCF_964249425_03180.
- Alpha D-glucose [extracellular space] + H+ [extracellular space] => Alpha D-glucose [cytosol] + H+ [cytosol]. GLCAt2, encoded by CLOINNGCF_964249425_03180.
- H+ [extracellular space] + L-Malate [cytosol] => H+ [cytosol] + L-Malate [extracellular space]. MALt3r, encoded by CLOINNGCF_964249425_12870 or CLOINNGCF_964249425_20310.
- H+ [extracellular space] + Sodium [extracellular space] => H+ [cytosol] + Sodium [cytosol]. NAt6, encoded by CLOINNGCF_964249425_12715.
- H+ [extracellular space] + D-Sorbitol [extracellular space] => H+ [cytosol] + D-Sorbitol [cytosol]. D sorbitol transport in via proton symport, encoded by CLOINNGCF_964249425_03180. MetaNetX MNXR104291.
- Uracil [extracellular space] + Xanthine [extracellular space] => Uracil [cytosol] + Xanthine [cytosol]. XANt3, encoded by CLOINNGCF_964249425_07620.
- L-Aspartate [extracellular space] + Sodium [extracellular space] => L-Aspartate [cytosol] + Sodium [cytosol]. Major Facilitator(MFS) TCDB:2.A.18.6.3, encoded by CLOINNGCF_964249425_18515. MetaNetX MNXR96086.
- Sodium [extracellular space] + Phosphate [extracellular space] => Sodium [cytosol] + Phosphate [cytosol]. Major Facilitator(MFS) TCDB:2.A.1.14.6, encoded by CLOINNGCF_964249425_13960. MetaNetX MNXR102849.

Genes: CLOINNGCF_964249425_03180, CLOINNGCF_964249425_12870, CLOINNGCF_964249425_20310, CLOINNGCF_964249425_12715, CLOINNGCF_964249425_07620, CLOINNGCF_964249425_18515, CLOINNGCF_964249425_13960

Subsystem: Secondary transporters